. (ModelSEED/MicrobiomeNotebooks): Glycolysis / Gluconeogenesis
Organism: Bifidobacterium pseudocatenulatum DSM 20438 = JCM 1200 = LMG 10505
12 reactions and 16 genes.
The model file names no subsystems; reactions are grouped by the subsystem or pathway that their identifiers have in BiGG, VMH, KEGG or MetaCyc, so a group may be only a fragment of its pathway.

1. D-Glyceraldehyde-3-phosphate:NAD+ oxidoreductase(phosphorylating) (rxn00781_c0), EC 1.2.1.12, 1.2.1.59
   NAD + Phosphate + Glyceraldehyde3-phosphate <-> NADH + H+ + 1,3-Bisphospho-D-glycerate  (cytosol)
   Genes: HGADJN_06430

2. ATP:3-phospho-D-glycerate 1-phosphotransferase (rxn01100_c0), EC 2.7.2.3
   ATP + 3-Phosphoglycerate <-> ADP + 1,3-Bisphospho-D-glycerate  (cytosol)
   Genes: HGADJN_04850

3. (S)-Lactate:NAD+ oxidoreductase (rxn00499_c0), EC 1.1.1.27
   NAD + L-Lactate <-> NADH + Pyruvate + H+  (cytosol)
   Genes: HGADJN_00070 or HGADJN_06615

4. pyruvate:thiamin diphosphate acetaldehydetransferase (decarboxylating) (rxn00011_c0), EC 1.2.4.1, 2.2.1.6, 4.1.1.1
   Pyruvate + TPP + H+ -> CO2 + 2-Hydroxyethyl-ThPP  (cytosol)
   Genes: HGADJN_01130 or HGADJN_01135

5. D-glyceraldehyde-3-phosphate aldose-ketose-isomerase (rxn00747_c0), EC 5.3.1.1
   Glyceraldehyde3-phosphate <-> Glycerone-phosphate  (cytosol)
   Genes: HGADJN_04855

6. 2-Phospho-D-glycerate 2,3-phosphomutase (rxn01106_c0), EC 5.4.2.1, 5.4.2.11, 5.4.2.12
   2-Phospho-D-glycerate <-> 3-Phosphoglycerate  (cytosol)
   Genes: HGADJN_02075 or HGADJN_04435 or HGADJN_02075

7. Ethanol:NAD+ oxidoreductase (rxn00543_c0), EC 1.1.1.1, 1.1.1.71
   NAD + Ethanol <-> NADH + H+ + Acetaldehyde  (cytosol)
   Genes: HGADJN_01710 or HGADJN_02935

8. 2-phospho-D-glycerate hydro-lyase (phosphoenolpyruvate-forming) (rxn00459_c0), EC 4.2.1.11
   2-Phospho-D-glycerate <-> H2O + Phosphoenolpyruvate  (cytosol)
   Genes: HGADJN_03740

9. ATP:pyruvate 2-O-phosphotransferase (rxn00148_c0), EC 2.7.1.40
   ADP + Phosphoenolpyruvate + H+ -> ATP + Pyruvate  (cytosol)
   Genes: HGADJN_03915

10. alpha-D-Glucose 1-phosphate 1,6-phosphomutase (rxn00704_c0), EC 5.4.2.2, 5.4.2.5
   Glucose-1-phosphate <-> D-glucose-6-phosphate  (cytosol)
   Genes: HGADJN_01940 or HGADJN_03840

11. D-glucose 1-epimerase (rxn01171_c0), EC 5.1.3.3
   D-Glucose <-> beta-D-Glucose  (cytosol)
   Genes: HGADJN_03930

12. phosphoglucose mutase (rxn20583_c0), EC 5.4.2.2
   Glucose-1-phosphate <-> 6-O-phosphonato-alpha-D-glucopyranose  (cytosol)
   Genes: HGADJN_01940 or HGADJN_03840